Cardiolipin Biosynthesis CL(i-14:0/i-15:0/i-18:0/a-15:0) (SMP0062839, PW063795)

Organism: Homo sapiens
Category: Disease

Steps:
1. NADH + Dihydroxyacetone phosphate + Hydrogen Ion => NAD + Glycerol 3-phosphate; enzyme: Glycerol-3-phosphate dehydrogenase [NAD(+)], cytoplasmic (GPD1)
2. Isotetradecanoyl-CoA + Glycerol 3-phosphate => Coenzyme A + LPA(i-14:0/0:0); enzyme: Glycerol-3-phosphate acyltransferase 1, mitochondrial (GPAM)
3. LPA(i-14:0/0:0) + Isopentadecanoyl-CoA => Coenzyme A + PA(i-14:0/i-15:0); enzyme: 1-acyl-sn-glycerol-3-phosphate acyltransferase epsilon (AGPAT5)
4. Cytidine triphosphate + PA(i-14:0/i-15:0) => CDP-DG(i-14:0/i-15:0) + Pyrophosphate; enzyme: Phosphatidate cytidylyltransferase 2 (CDS2); EC 2.7.7.41
5. CDP-DG(i-14:0/i-15:0) + Glycerol 3-phosphate => PGP(i-14:0/i-15:0) + Cytidine monophosphate; enzyme: CDP-diacylglycerol--glycerol-3-phosphate 3-phosphatidyltransferase, mitochondrial (PGS1); EC 2.7.8.5
6. PGP(i-14:0/i-15:0) + Water => PG(i-14:0/i-15:0) + Phosphate; enzyme: Phosphatidylglycerophosphatase and protein-tyrosine phosphatase 1 (PTPMT1)
7. CDP-DG(i-18:0/a-15:0) + PG(i-14:0/i-15:0) => Cytidine monophosphate + CL(i-14:0/i-15:0/i-18:0/a-15:0); enzyme: Cardiolipin synthase (CRLS1)

Linked pathways:
Glycolysis via Dihydroxyacetone phosphate

Proteins:
Phosphatidate cytidylyltransferase 2 (CDS2, O95674); Cardiolipin synthase (CRLS1, Q9UJA2); CDP-diacylglycerol--glycerol-3-phosphate 3-phosphatidyltransferase, mitochondrial (PGS1, Q32NB8); Glycerol-3-phosphate acyltransferase 1, mitochondrial (GPAM, Q9HCL2); Glycerol-3-phosphate dehydrogenase [NAD(+)], cytoplasmic (GPD1, P21695); Phosphatidylglycerophosphatase and protein-tyrosine phosphatase 1 (PTPMT1, Q8WUK0); 1-acyl-sn-glycerol-3-phosphate acyltransferase epsilon (AGPAT5, Q9NUQ2)

Metabolites:
CDP-DG(i-14:0/i-15:0); CDP-DG(i-18:0/a-15:0); CL(i-14:0/i-15:0/i-18:0/a-15:0); Coenzyme A; Cytidine monophosphate; Cytidine triphosphate; Dihydroxyacetone phosphate; Glycerol 3-phosphate; Hydrogen Ion; Isopentadecanoyl-CoA; Isotetradecanoyl-CoA; LPA(i-14:0/0:0); NAD; NADH; PA(i-14:0/i-15:0); PG(i-14:0/i-15:0); PGP(i-14:0/i-15:0); Phosphate; Pyrophosphate; Water

Summary:
Cardiolipin (CL) is an important component of the inner mitochondrial membrane where it constitutes about 20% of the total lipid composition. It is essential for the optimal function of numerous enzymes that are involved in mitochondrial energy metabolism. (Wikipedia) Cardiolipin biosynthesis occurs mainly in the mitochondria, but there also exists an alternative synthesis route for CDP-diacylglycerol that takes place in the endoplasmic reticulum. This second route may supplement this pathway. All membrane-localized enzymes are coloured dark green in the image. First, dihydroxyacetone phosphate (or glycerone phosphate) from glycolysis is used by the cytosolic enzyme glycerol-3-phosphate dehydrogenase [NAD(+)] to synthesize sn-glycerol 3-phosphate. Second, the mitochondrial outer membrane enzyme glycerol-3-phosphate acyltransferase esterifies an acyl-group to the sn-1 position of sn-glycerol 3-phosphate to form 1-acyl-sn-glycerol 3-phosphate (lysophosphatidic acid or LPA). Third, the enzyme 1-acyl-sn-glycerol-3-phosphate acyltransferase converts LPA into phosphatidic acid (PA or 1,2-diacyl-sn-glycerol 3-phosphate) by esterifying an acyl-group to the sn-2 position of the glycerol backbone. PA is then transferred to the inner mitochondrial membrane to continue cardiolipin synthesis. Fourth, magnesium-dependent phosphatidate cytidylyltransferase catalyzes the conversion of PA into CDP-diacylglycerol. Fifth, CDP-diacylglycerol--glycerol-3-phosphate 3-phosphatidyltransferase synthesizes phosphatidylglycerophosphate (PGP). Sixth, phosphatidylglycerophosphatase and protein-tyrosine phosphatase dephosphorylates PGP to form phosphatidylglycerol (PG). Last, cardiolipin synthase catalyzes the synthesis of cardiolipin by transferring a phosphatidyl group from a second CDP-diacylglycerol to PG. It requires a divalent metal cation cofactor. Newly synthesized cardiolipins undergo remodeling, a process carried out by the enzyme tafazzin. A mutated tafazzin gene disrupts this post-synthetic remodeling and causes Barth syndrome (BTHS), an X-linked human disease (PMID: 16973164). BTHS patients seem to lack acyl specificity and consequently, many potential cardiolipin species can exist (PMID: 16226238).

References:
PMID 16678169, PMID 21173190, PMID 22409430, PMID 18238778, PMID 16460752, PMID 24549054, PMID 7772607, PMID 14702039, PMID 17974005